D-Arginine and D-ornithine metabolism in Bacillus cereus (strain AH187)
Subsystem of Path2Models BMID000000141172, a genome-scale metabolic model of Bacillus cereus (strain AH187). It holds 6 reactions and 2 genes.
The model assigns no subsystems; reactions are grouped by the KEGG pathway of their KEGG reaction, so a group may be only a fragment of its pathway. Arrows are two-way because the pipeline did not curate directions.

1. D-Arginine:2-oxoglutarate aminotransferase, EC 2.6.1.21
   D-argininium(1+) + a 2-oxocarboxylate <-> 5-guanidino-2-oxopentanoate + a D-amino acid  (intracellular)
   Genes: BCAH187_A2366 or BCAH187_A5405

2. D-Ornithine:2-oxoglutarate aminotransferase, EC 2.6.1.21
   D-ornithinium(1+) + a 2-oxocarboxylate <-> 5-amino-2-oxopentanoic acid zwitterion + a D-amino acid  (intracellular)
   Genes: BCAH187_A2366 or BCAH187_A5405

3. D-Ornithine:oxygen oxidoreductase (deaminating), EC 1.4.3.3
   NH4(+) + 5-amino-2-oxopentanoic acid zwitterion + hydrogen peroxide <-> D-ornithinium(1+) + H2O + dioxygen  (intracellular)
   Genes: BCAH187_A2366 or BCAH187_A5405

4. D-Ornithine 4,5-aminomutase, EC 5.4.3.5
   D-ornithinium(1+) <-> (2R,4S)-2,4-diazaniumylpentanoate  (intracellular)

5. D-threo-2,4-diaminopentanoate:NADP+ oxidoreductase(deaminating), EC 1.2.1.12, 1.4.1.12
   H(+) + NH4(+) + 2-amino-4-oxopentanoic acid zwitterion + NADPH <-> (2R,4S)-2,4-diazaniumylpentanoate + H2O + NADP(+)  (intracellular)

6. ornithine racemase, EC 5.1.1.10, 5.1.1.12, 5.1.1.9
   L-ornithinium(1+) <-> D-ornithinium(1+)  (intracellular)